# Nucleotide metabolism - Rosistilla carotiformis
KEGG pathway rcf01232
Organism: Rosistilla carotiformis (Prokaryotes > Bacteria > Planctomycetota > Rosistilla)
Projected from a reference pathway through KEGG orthologs, so not all of it need apply to this organism.
Only part of this genome's gene assignments is listed here.
Class: Pathway map

[Guanine ribonucleotide biosynthesis, IMP => GDP,GTP (module M00050, complete in this genome)]
(1) IMP => Xanthosine 5'-phosphate. IMP + NAD+ + H2O <=> Xanthosine 5'-phosphate + NADH + H+ (R01130, EC 1.1.1.205). Catalysed by IMP dehydrogenase: guaB (Poly24_38900).
(2) Xanthosine 5'-phosphate => GMP. ATP + Xanthosine 5'-phosphate + Ammonia <=> AMP + Diphosphate + GMP (R01230, EC 6.3.5.2). Catalysed by GMP synthase (glutamine-hydrolysing): guaA (Poly24_26040). Alternatively: ATP + Xanthosine 5'-phosphate + L-Glutamine + H2O <=> AMP + Diphosphate + GMP + L-Glutamate (R01231, EC 6.3.5.2). Catalysed by GMP synthase (glutamine-hydrolysing): guaA.
(3) GMP <=> GDP. ATP + GMP <=> ADP + GDP (R00332, EC 2.7.4.8). Catalysed by guanylate kinase: gmk (Poly24_21740).
(4) GDP <=> GTP. ATP + GDP <=> ADP + GTP (R00330, EC 2.7.4.6). Catalysed by nucleoside-diphosphate kinase: ndk (Poly24_33170).

[Pyrimidine ribonucleotide biosynthesis, UMP => UDP/UTP,CDP/CTP (module M00052, complete in this genome)]
(1) UMP <=> UDP. ATP + UMP <=> ADP + UDP (R00158, EC 2.7.4.22). Catalysed by uridylate kinase: pyrH (Poly24_41190).
(2) UDP <=> UTP. ATP + UDP <=> ADP + UTP (R00156, EC 2.7.4.6). Catalysed by nucleoside-diphosphate kinase: ndk.
(3) UTP => CTP. ATP + UTP + Ammonia <=> ADP + Orthophosphate + CTP (R00571, EC 6.3.4.2). Catalysed by CTP synthase: pyrG (Poly24_06970). Alternatively: ATP + UTP + L-Glutamine + H2O <=> ADP + Orthophosphate + CTP + L-Glutamate (R00573, EC 6.3.4.2). Catalysed by CTP synthase: pyrG.
(4) CTP <=> CDP. ATP + CDP <=> ADP + CTP (R00570, EC 2.7.4.6). Catalysed by nucleoside-diphosphate kinase: ndk.

[Adenine ribonucleotide biosynthesis, IMP => ADP,ATP (module M00049, complete in this genome)]
(1) IMP => N6-(1,2-Dicarboxyethyl)-AMP. GTP + IMP + L-Aspartate <=> GDP + Orthophosphate + N6-(1,2-Dicarboxyethyl)-AMP (R01135, EC 6.3.4.4). Catalysed by adenylosuccinate synthase: purA (Poly24_37910).
(2) N6-(1,2-Dicarboxyethyl)-AMP => AMP. N6-(1,2-Dicarboxyethyl)-AMP <=> Fumarate + AMP (R01083, EC 4.3.2.2). Catalysed by adenylosuccinate lyase: purB (Poly24_21940).
(3) AMP <=> ADP. ATP + AMP <=> 2 ADP (R00127, EC 2.7.4.3). Catalysed by adenylate kinase: adk_1 (Poly24_15690), adk_2 (Poly24_46850).
(4) ADP <=> ATP. ATP + NDP <=> ADP + Nucleoside triphosphate (R00331, EC 2.7.4.6). Catalysed by nucleoside-diphosphate kinase: ndk.

[Deoxyribonucleotide biosynthesis, ADP/GDP/CDP/UDP => dATP/dGTP/dCTP/dUTP (module M00053, partly present)]
(1) ADP => dADP. dADP + Thioredoxin disulfide + H2O <=> Thioredoxin + ADP (R02017, EC 1.17.4.1). Catalysed by ribonucleoside-diphosphate reductase alpha chain: nrdJ (Poly24_43040).
(2) dADP <=> dATP. ATP + dADP <=> ADP + dATP (R01137, EC 2.7.4.6). Catalysed by nucleoside-diphosphate kinase: ndk.
(3) New starting compound: GDP => dGDP. dGDP + Thioredoxin disulfide + H2O <=> GDP + Thioredoxin (R02019, EC 1.17.4.1). Catalysed by ribonucleoside-diphosphate reductase alpha chain: nrdJ.
(4) dGDP <=> dGTP. ATP + dGDP <=> ADP + dGTP (R01857, EC 2.7.4.6). Catalysed by nucleoside-diphosphate kinase: ndk.
(5) New starting compound: CDP => dCDP. dCDP + Thioredoxin disulfide + H2O <=> Thioredoxin + CDP (R02024, EC 1.17.4.1). Catalysed by ribonucleoside-diphosphate reductase alpha chain: nrdJ.
(6) dCDP <=> dCTP. ATP + dCDP <=> ADP + dCTP (R02326, EC 2.7.4.6). Catalysed by nucleoside-diphosphate kinase: ndk.
(7) New starting compound: UDP <=> dUDP. dUDP + Thioredoxin disulfide + H2O <=> Thioredoxin + UDP (R02018, EC 1.17.4.1). Catalysed by ribonucleoside-diphosphate reductase alpha chain: nrdJ.
(8) dUDP <=> dUTP. ATP + dUDP <=> ADP + dUTP (R02331, EC 2.7.4.6). Catalysed by nucleoside-diphosphate kinase: ndk.

[Pyrimidine deoxyribonucleotide biosynthesis, UDP => dTTP (module M00938, partly present)]
(1) UDP <=> dUDP. Reaction R02018 (nrdJ), as in step 7 of module M00053.
(2) dUDP <=> dUTP. Reaction R02331 (ndk), as in step 8 of module M00053.
(3) dUTP => dUMP. Reaction R02100.
(4) dUMP => dTMP. dUMP + 5,10-Methylenetetrahydrofolate <=> Dihydrofolate + dTMP (R02101, EC 2.1.1.45). Catalysed by thymidylate synthase: thyA (Poly24_19610).
(5) dTMP => dTDP. ATP + dTMP <=> ADP + dTDP (R02094, EC 2.7.4.9). Catalysed by dTMP kinase: tmk_1 (Poly24_20060).
(6) dTDP <=> dTTP. ATP + dTDP <=> ADP + dTTP (R02093, EC 2.7.4.6). Catalysed by nucleoside-diphosphate kinase: ndk.

[Guanine ribonucleotide degradation, GMP => Urate (module M00959, partly present)]
(1) GMP => Guanosine. GMP + H2O <=> Guanosine + Orthophosphate (R01227, EC 3.1.3.5). Catalysed by 5'-nucleotidase: nagD (Poly24_13090); 5'/3'-nucleotidase: surE_1 (Poly24_18880), surE_2 (Poly24_45710).
(2) Guanosine <=> Guanine. Guanosine + Orthophosphate <=> Guanine + alpha-D-Ribose 1-phosphate (R02147, EC 2.4.2.1). Catalysed by purine-nucleoside phosphorylase: punA_1 (Poly24_08130), punA_2 (Poly24_08140); purine/pyrimidine-nucleoside phosphorylase: Poly24_43100.
(3) Guanine => Xanthine. Reaction R01676.
(4) Xanthine => Urate. Reaction R02103 or R02107.

[Further reactions]
* IMP => Inosine. IMP + H2O <=> Inosine + Orthophosphate (R01126, EC 3.1.3.5). Catalysed by 5'-nucleotidase: nagD; 5'/3'-nucleotidase: surE_1, surE_2.
* AMP => Adenosine. AMP + H2O <=> Adenosine + Orthophosphate (R00183, EC 3.1.3.5). Catalysed by 5'-nucleotidase: nagD; 5'/3'-nucleotidase: surE_1, surE_2.
* Inosine <=> Hypoxanthine. Inosine + Orthophosphate <=> Hypoxanthine + alpha-D-Ribose 1-phosphate (R01863, EC 2.4.2.1). Catalysed by purine-nucleoside phosphorylase: punA_1, punA_2; purine/pyrimidine-nucleoside phosphorylase: Poly24_43100.
* AMP => Adenine. AMP + H2O <=> Adenine + D-Ribose 5-phosphate (R00182, EC 3.2.2.4). Catalysed by AMP nucleosidase: amn (Poly24_21450).
* Adenine <=> AMP. AMP + Diphosphate <=> Adenine + 5-Phospho-alpha-D-ribose 1-diphosphate (R00190, EC 2.4.2.7). Catalysed by adenine phosphoribosyltransferase: apt (Poly24_19020).
* Hypoxanthine => IMP. IMP + Diphosphate <=> Hypoxanthine + 5-Phospho-alpha-D-ribose 1-diphosphate (R01132, EC 2.4.2.8). Catalysed by hypoxanthine phosphoribosyltransferase: hpt (Poly24_23140).
* dGTP => Deoxyguanosine. dGTP + H2O <=> Deoxyguanosine + Triphosphate (R01856, EC 3.1.5.1). Catalysed by dGTPase: dgt_1 (Poly24_08420), dgt_2 (Poly24_35490).
* dGMP => Deoxyguanosine. dGMP + H2O <=> Deoxyguanosine + Orthophosphate (R01968, EC 3.1.3.5). Catalysed by 5'-nucleotidase: nagD; 5'/3'-nucleotidase: surE_1, surE_2.
* Deoxyguanosine <=> Guanine. Deoxyguanosine + Orthophosphate <=> Guanine + 2-Deoxy-D-ribose 1-phosphate (R01969, EC 2.4.2.1). Catalysed by purine-nucleoside phosphorylase: punA_1, punA_2.
* Guanine => GMP. GMP + Diphosphate <=> Guanine + 5-Phospho-alpha-D-ribose 1-diphosphate (R01229, EC 2.4.2.8). Catalysed by hypoxanthine phosphoribosyltransferase: hpt.
* dGMP <=> dGDP. ATP + dGMP <=> ADP + dGDP (R02090, EC 2.7.4.8). Catalysed by guanylate kinase: gmk.
* Uracil => UMP. UMP + Diphosphate <=> Uracil + 5-Phospho-alpha-D-ribose 1-diphosphate (R00966, EC 2.4.2.9). Catalysed by uracil phosphoribosyltransferase: upp (Poly24_16810).
* UMP => Uridine. UMP + H2O <=> Uridine + Orthophosphate (R00963, EC 3.1.3.5). Catalysed by 5'-nucleotidase: nagD; 5'/3'-nucleotidase: surE_1, surE_2.
* Uridine <=> Uracil. Uridine + Orthophosphate <=> Uracil + alpha-D-Ribose 1-phosphate (R01876, EC 2.4.2.2). Catalysed by purine/pyrimidine-nucleoside phosphorylase: Poly24_43100.
* CMP => Cytidine. CMP + H2O <=> Cytidine + Orthophosphate (R00511, EC 3.1.3.5). Catalysed by 5'-nucleotidase: nagD; 5'/3'-nucleotidase: surE_1, surE_2.
* CMP <=> CDP. ATP + CMP <=> ADP + CDP (R00512, EC 2.7.4.25). Catalysed by CMP/dCMP kinase: cmk (Poly24_14860).
* Cytidine => Uridine. Cytidine + H2O <=> Uridine + Ammonia (R01878, EC 3.5.4.5). Catalysed by cytidine deaminase: cdd (Poly24_12290).
* Cytidine <=> Cytosine. Cytidine + Orthophosphate <=> Cytosine + alpha-D-Ribose 1-phosphate (R02296, EC 2.4.2.2). Catalysed by purine/pyrimidine-nucleoside phosphorylase: Poly24_43100.
* dUMP => dUDP. ATP + dUMP <=> ADP + dUDP (R02098, EC 2.7.4.9). Catalysed by dTMP kinase: tmk_1.
* dUMP => Deoxyuridine. dUMP + H2O <=> Deoxyuridine + Orthophosphate (R02102, EC 3.1.3.5). Catalysed by 5'-nucleotidase: nagD; 5'/3'-nucleotidase: surE_1, surE_2.
* Deoxyuridine => dUMP. ATP + Deoxyuridine <=> ADP + dUMP (R02099, EC 2.7.1.21). Catalysed by thymidine kinase: tdk (Poly24_50090).
* dCMP => Deoxycytidine. dCMP + H2O <=> Deoxycytidine + Orthophosphate (R01664, EC 3.1.3.5). Catalysed by 5'-nucleotidase: nagD; 5'/3'-nucleotidase: surE_1, surE_2.
* dCMP <=> dCDP. ATP + dCMP <=> ADP + dCDP (R01665, EC 2.7.4.25). Catalysed by CMP/dCMP kinase: cmk.
* Deoxycytidine => Deoxyuridine. Deoxycytidine + H2O <=> Deoxyuridine + Ammonia (R02485, EC 3.5.4.5). Catalysed by cytidine deaminase: cdd.
* dCTP => dUTP. dCTP + H2O <=> dUTP + Ammonia (R02325, EC 3.5.4.13). Catalysed by dCTP deaminase: dcd (Poly24_10420).
* dTMP => Thymidine. dTMP + H2O <=> Thymidine + Orthophosphate (R01569, EC 3.1.3.5). Catalysed by 5'-nucleotidase: nagD; 5'/3'-nucleotidase: surE_1, surE_2.
* Thymidine => dTMP. ATP + Thymidine <=> ADP + dTMP (R01567, EC 2.7.1.21). Catalysed by thymidine kinase: tdk.
* Thymidine <=> Thymine. Thymidine + Orthophosphate <=> Thymine + 2-Deoxy-D-ribose 1-phosphate (R01570, EC 2.4.2.2, 2.4.2.4). Catalysed by thymidine phosphorylase: pdp (Poly24_12300); purine/pyrimidine-nucleoside phosphorylase: Poly24_43100.
* dTTP => dTMP. dTTP + H2O <=> dTMP + Diphosphate (R11323, EC 3.6.1.-). Catalysed by nucleoside triphosphate pyrophosphatase: yhdE (Poly24_31580).
* Adenosine <=> Adenine. Adenosine + Orthophosphate <=> Adenine + alpha-D-Ribose 1-phosphate (R01561, EC 2.4.2.1). Catalysed by purine-nucleoside phosphorylase: punA_1, punA_2; purine/pyrimidine-nucleoside phosphorylase: Poly24_43100.
* Xanthine => Xanthosine 5'-phosphate. Xanthosine 5'-phosphate + Diphosphate <=> Xanthine + 5-Phospho-alpha-D-ribose 1-diphosphate (R02142, EC 2.4.2.8). Catalysed by hypoxanthine phosphoribosyltransferase: hpt.
* Xanthosine 5'-phosphate => Xanthosine. Xanthosine 5'-phosphate + H2O <=> Xanthosine + Orthophosphate (R02719, EC 3.1.3.5). Catalysed by 5'-nucleotidase: nagD; 5'/3'-nucleotidase: surE_1, surE_2.
* Xanthosine <=> Xanthine. Xanthosine + Orthophosphate <=> Xanthine + alpha-D-Ribose 1-phosphate (R02297, EC 2.4.2.1). Catalysed by purine-nucleoside phosphorylase: punA_1, punA_2; purine/pyrimidine-nucleoside phosphorylase: Poly24_43100.
* UTP => UMP. UTP + H2O <=> UMP + Diphosphate (R00662, EC 3.6.1.-). Catalysed by nucleoside triphosphate pyrophosphatase: yhdE.
* CTP => CMP. CTP + H2O <=> CMP + Diphosphate (R00515, EC 3.6.1.-). Catalysed by nucleoside triphosphate pyrophosphatase: yhdE.
* XTP => Xanthosine 5'-phosphate. XTP + H2O <=> Xanthosine 5'-phosphate + Diphosphate (R02720, EC 3.6.1.66). Catalysed by XTP/dITP diphosphohydrolase: Poly24_33380.
* dIDP <=> dITP. ATP + dIDP <=> ADP + dITP (R03530, EC 2.7.4.6). Catalysed by nucleoside-diphosphate kinase: ndk.
* dITP => 2'-Deoxyinosine 5'-phosphate. dITP + H2O <=> 2'-Deoxyinosine 5'-phosphate + Diphosphate (R03531, EC 3.6.1.66). Catalysed by XTP/dITP diphosphohydrolase: Poly24_33380.
* 2'-Deoxyinosine 5'-phosphate => Deoxyinosine. 2'-Deoxyinosine 5'-phosphate + H2O <=> Deoxyinosine + Orthophosphate (R12958, EC 3.1.3.5). Catalysed by 5'-nucleotidase: nagD; 5'/3'-nucleotidase: surE_1, surE_2.
* Deoxyinosine <=> Hypoxanthine. Deoxyinosine + Orthophosphate <=> Hypoxanthine + 2-Deoxy-D-ribose 1-phosphate (R02748, EC 2.4.2.1). Catalysed by purine-nucleoside phosphorylase: punA_1, punA_2.
* IDP <=> ITP. ATP + IDP <=> ADP + ITP (R00722, EC 2.7.4.6). Catalysed by nucleoside-diphosphate kinase: ndk.
* dAMP <=> dADP. ATP + dAMP <=> ADP + dADP (R01547, EC 2.7.4.3). Catalysed by adenylate kinase: adk_1, adk_2.
* dAMP => Deoxyadenosine. dAMP + H2O <=> Deoxyadenosine + Orthophosphate (R02088, EC 3.1.3.5). Catalysed by 5'-nucleotidase: nagD; 5'/3'-nucleotidase: surE_1, surE_2.
* Deoxyadenosine <=> Adenine. Deoxyadenosine + Orthophosphate <=> Adenine + 2-Deoxy-D-ribose 1-phosphate (R02557, EC 2.4.2.1). Catalysed by purine-nucleoside phosphorylase: punA_1, punA_2.

[Modules complete in this genome]
* Adenine ribonucleotide biosynthesis, IMP => ADP,ATP (M00049)
* Guanine ribonucleotide biosynthesis, IMP => GDP,GTP (M00050)
* Pyrimidine ribonucleotide biosynthesis, UMP => UDP/UTP,CDP/CTP (M00052)
